prepared_model (Unsaif/metabolic_modelling_advancements): Aromatic Compounds Degradation, Gallic acid Metabolism
Organism: Pseudomonas putida KT2440
4 reactions and 4 genes.
The model file names no subsystems; reactions are grouped by the subsystem or pathway that their identifiers have in BiGG, VMH, KEGG or MetaCyc, so a group may be only a fragment of its pathway.

1. Gallic acid dioxygenase
   Gallic acid + O2 => 2 H+ + 4-oxalomesaconate (keto form)  (cytosol)
   Genes: glllA
   MetaNetX MNXR138462

2. 4 oxalmesaconate isomerase, EC 5.3.3.10
   4-oxalomesaconate (keto form) <=> 4-Carboxy-2-hydroxyhexa-2,4-dienedioate  (cytosol)
   Genes: gllD
   MetaNetX MNXR138667

3. 4 oxalmesaconate hydratase, EC 4.2.1.80
   H2O + 4-Carboxy-2-hydroxyhexa-2,4-dienedioate => 4-oxalcitromalate  (cytosol)
   Genes: gllB
   MetaNetX MNXR102176

4. 4 oxalcitromalate aldolase, EC 4.1.3.17
   4-oxalcitromalate => Oxaloacetate + Pyruvate  (cytosol)
   Genes: gllC
   MetaNetX MNXR102136

Genes: glllA, gllC, gllB, gllD